A KEGG organism pathway
Organism: Prescottella defluvii (Prokaryotes > Bacteria > Actinomycetota > Prescottella)
Projected from a reference pathway through KEGG orthologs, so not all of it need apply to this organism.
Only part of this genome's gene assignments is listed here. (part 1 of 2)

Reaction sequence 1
1. L-Serine <=> O-Acetyl-L-serine. L-Serine + Acetyl-CoA <=> O-Acetyl-L-serine + CoA (R00586, EC 2.3.1.30). Catalysed by serine O-acetyltransferase: cysE (P9209_07405).
2. O-Acetyl-L-serine + Hydrogen sulfide <=> L-Cysteine. O-Acetyl-L-serine + Hydrogen sulfide <=> L-Cysteine + Acetate (R00897, EC 2.5.1.47). Catalysed by cysteine synthase: cysK (P9209_07400).

Reaction sequence 2 (genes listed for only part of it)
1. L-Glutamyl-tRNA(Glu) <=> (S)-4-Amino-5-oxopentanoate. L-Glutamyl-tRNA(Glu) + NADPH + H+ <=> (S)-4-Amino-5-oxopentanoate + tRNA(Glu) + NADP+ (R04109, EC 1.2.1.70). Catalysed by glutamyl-tRNA reductase: P9209_09435.
2. (S)-4-Amino-5-oxopentanoate <=> 5-Aminolevulinate. 5-Aminolevulinate <=> (S)-4-Amino-5-oxopentanoate (R02272, EC 5.4.3.8). Catalysed by glutamate-1-semialdehyde 2,1-aminomutase: hemL (P9209_09495), P9209_15950.
3. 5-Aminolevulinate <=> Porphobilinogen. 2 5-Aminolevulinate <=> Porphobilinogen + 2 H2O (R00036, EC 4.2.1.24). Catalysed by porphobilinogen synthase: hemB (P9209_09450).
4. Porphobilinogen <=> Hydroxymethylbilane. 4 Porphobilinogen + H2O <=> Hydroxymethylbilane + 4 Ammonia (R00084, EC 2.5.1.61). Catalysed by hydroxymethylbilane synthase: hemC (P9209_09440).
5. Hydroxymethylbilane <=> Uroporphyrinogen III. Reaction R03165.
6. Uroporphyrinogen III <=> Precorrin 2. 2 S-Adenosyl-L-methionine + Uroporphyrinogen III <=> 2 S-Adenosyl-L-homocysteine + Precorrin 2 (R03194, EC 2.1.1.107). Catalysed by uroporphyrin-III C-methyltransferase / precorrin-2 dehydrogenase / sirohydrochlorin ferrochelatase: cobA (P9209_22165).
7. Precorrin 2 <=> Sirohydrochlorin. Precorrin 2 + NAD+ <=> Sirohydrochlorin + NADH + H+ (R03947, EC 1.3.1.76). Catalysed by uroporphyrin-III C-methyltransferase / precorrin-2 dehydrogenase / sirohydrochlorin ferrochelatase: cobA.
8. Sirohydrochlorin <=> Siroheme. Siroheme + 2 H+ <=> Fe2+ + Sirohydrochlorin (R02864, EC 4.99.1.4). Catalysed by uroporphyrin-III C-methyltransferase / precorrin-2 dehydrogenase / sirohydrochlorin ferrochelatase: cobA.

Reaction sequence 3 (genes listed for only part of it)
1. Pyruvate <=> (S)-2-Acetolactate. (S)-2-Acetolactate + CO2 <=> 2 Pyruvate (R00226, EC 2.2.1.6). Catalysed by acetolactate synthase I/II/III large subunit: P9209_13080; acetolactate synthase I/III small subunit: ilvN (P9209_13085).
2. (S)-2-Acetolactate <=> 3-Hydroxy-3-methyl-2-oxobutanoic acid. Reaction R05071.
3. 3-Hydroxy-3-methyl-2-oxobutanoic acid <=> (R)-2,3-Dihydroxy-3-methylbutanoate. Reaction R04440.
4. (R)-2,3-Dihydroxy-3-methylbutanoate <=> 3-Methyl-2-oxobutanoic acid. (R)-2,3-Dihydroxy-3-methylbutanoate <=> 3-Methyl-2-oxobutanoic acid + H2O (R04441, EC 4.2.1.9). Catalysed by dihydroxy-acid dehydratase: ilvD (P9209_06115), ilvD (P9209_13070).
5. 3-Methyl-2-oxobutanoic acid <=> L-Valine. L-Valine + 2-Oxoglutarate <=> 3-Methyl-2-oxobutanoic acid + L-Glutamate (R01214, EC 2.6.1.42). Catalysed by branched-chain amino acid aminotransferase: P9209_08435, P9209_15055.
6. New starting compound: 2-Oxobutanoate <=> (S)-2-Aceto-2-hydroxybutanoate. Pyruvate + 2-Oxobutanoate <=> (S)-2-Aceto-2-hydroxybutanoate + CO2 (R08648, EC 2.2.1.6). Catalysed by acetolactate synthase I/II/III large subunit: P9209_13080; acetolactate synthase I/III small subunit: ilvN.
7. (S)-2-Aceto-2-hydroxybutanoate <=> (R)-3-Hydroxy-3-methyl-2-oxopentanoate. Reaction R05069.
8. (R)-3-Hydroxy-3-methyl-2-oxopentanoate <=> (R)-2,3-Dihydroxy-3-methylpentanoate. Reaction R05068.
9. (R)-2,3-Dihydroxy-3-methylpentanoate <=> (S)-3-Methyl-2-oxopentanoic acid. (R)-2,3-Dihydroxy-3-methylpentanoate <=> (S)-3-Methyl-2-oxopentanoic acid + H2O (R05070, EC 4.2.1.9). Catalysed by dihydroxy-acid dehydratase: ilvD.
10. (S)-3-Methyl-2-oxopentanoic acid <=> L-Isoleucine. L-Isoleucine + 2-Oxoglutarate <=> (S)-3-Methyl-2-oxopentanoic acid + L-Glutamate (R02199, EC 2.6.1.42). Catalysed by branched-chain amino acid aminotransferase: P9209_08435, P9209_15055.

Reaction sequence 4 (genes listed for only part of it)
1. L-Glutamate <=> L-Glutamyl-tRNA(Glu). tRNA(Glu) + L-Glutamate + ATP <=> L-Glutamyl-tRNA(Glu) + Diphosphate + AMP (R05578, EC 6.1.1.17). Catalysed by glutamyl-tRNA synthetase: gluQRS (P9209_01435), gltX (P9209_13115).
2. L-Glutamyl-tRNA(Glu) <=> (S)-4-Amino-5-oxopentanoate. Reaction R04109 (P9209_09435), as in step 1 of reaction sequence 2.
3. (S)-4-Amino-5-oxopentanoate <=> 5-Aminolevulinate. Reaction R02272 (hemL, P9209_15950), as in step 2 of reaction sequence 2.
4. 5-Aminolevulinate <=> Porphobilinogen. Reaction R00036 (hemB), as in step 3 of reaction sequence 2.
5. Porphobilinogen <=> Hydroxymethylbilane. Reaction R00084 (hemC), as in step 4 of reaction sequence 2.
6. Hydroxymethylbilane <=> Uroporphyrinogen III. Reaction R03165.
7. Uroporphyrinogen III <=> Coproporphyrinogen III. Reaction R03197.
8. Coproporphyrinogen III <=> Protoporphyrinogen IX. Coproporphyrinogen III + 2 S-Adenosyl-L-methionine <=> Protoporphyrinogen IX + 2 CO2 + 2 L-Methionine + 2 5'-Deoxyadenosine (R06895, EC 1.3.98.3). Catalysed by oxygen-independent coproporphyrinogen III oxidase: P9209_23995.
9. Protoporphyrinogen IX => Protoporphyrin. Reaction R03222 or R09489 or R12605.
10. Protoporphyrin <=> Heme. Reaction R00310.

Reaction sequence 5 (genes listed for only part of it)
1. Chorismate <=> Isochorismate. Reaction R01717.
2. Isochorismate <=> 2-Succinyl-5-enolpyruvyl-6-hydroxy-3-cyclohexene-1-carboxylate. Isochorismate + 2-Oxoglutarate <=> 2-Succinyl-5-enolpyruvyl-6-hydroxy-3-cyclohexene-1-carboxylate + CO2 (R08165, EC 2.2.1.9). Catalysed by 2-succinyl-5-enolpyruvyl-6-hydroxy-3-cyclohexene-1-carboxylate synthase: menD (P9209_09750).
3. 2-Succinyl-5-enolpyruvyl-6-hydroxy-3-cyclohexene-1-carboxylate <=> (1R,6R)-6-Hydroxy-2-succinylcyclohexa-2,4-diene-1-carboxylate. Reaction R08166.
4. (1R,6R)-6-Hydroxy-2-succinylcyclohexa-2,4-diene-1-carboxylate <=> 2-Succinylbenzoate. 2-Succinylbenzoate + H2O <=> (1R,6R)-6-Hydroxy-2-succinylcyclohexa-2,4-diene-1-carboxylate (R04031, EC 4.2.1.113). Catalysed by o-succinylbenzoate synthase: P9209_09725.
5. 2-Succinylbenzoate <=> 2-Succinylbenzoyl-CoA. Reaction R04030.
6. 2-Succinylbenzoyl-CoA <=> 1,4-Dihydroxy-2-naphthoyl-CoA. 2-Succinylbenzoyl-CoA <=> 1,4-Dihydroxy-2-naphthoyl-CoA + H2O (R07263, EC 4.1.3.36). Catalysed by naphthoate synthase: P9209_09710.
7. 1,4-Dihydroxy-2-naphthoyl-CoA <=> 1,4-Dihydroxy-2-naphthoate. 1,4-Dihydroxy-2-naphthoyl-CoA + H2O <=> 1,4-Dihydroxy-2-naphthoate + CoA (R07262, EC 3.1.2.28). Catalysed by 1,4-dihydroxy-2-naphthoyl-CoA hydrolase: P9209_11050, P9209_18310.
8. 1,4-Dihydroxy-2-naphthoate + all-trans-Polyprenyl diphosphate <=> Demethylmenaquinol. Reaction R10757.
9. Demethylmenaquinol <=> Menaquinol. Demethylmenaquinol + S-Adenosyl-L-methionine <=> Menaquinol + S-Adenosyl-L-homocysteine (R09736, EC 2.1.1.163). Catalysed by demethylmenaquinone methyltransferase / 2-methoxy-6-polyprenyl-1,4-benzoquinol methylase: P9209_09770.

Reaction sequence 6 (genes listed for only part of it)
1. L-Valine <=> 3-Methyl-2-oxobutanoic acid. Reaction R01214 (P9209_08435, P9209_15055), as in step 5 of reaction sequence 3.
2. 3-Methyl-2-oxobutanoic acid <=> 2-Dehydropantoate. 5,10-Methylenetetrahydrofolate + 3-Methyl-2-oxobutanoic acid + H2O <=> Tetrahydrofolate + 2-Dehydropantoate (R01226, EC 2.1.2.11). Catalysed by 3-methyl-2-oxobutanoate hydroxymethyltransferase: P9209_14930.
3. 2-Dehydropantoate <=> (R)-Pantoate. Reaction R02472.
4. New starting compound: L-Aspartate <=> beta-Alanine. L-Aspartate <=> beta-Alanine + CO2 (R00489, EC 4.1.1.11, 4.1.1.15). Catalysed by aspartate 1-decarboxylase: P9209_29700; glutamate decarboxylase: P9209_03765, P9209_17390.
5. (R)-Pantoate + beta-Alanine <=> Pantothenate. ATP + (R)-Pantoate + beta-Alanine <=> AMP + Diphosphate + Pantothenate (R02473, EC 6.3.2.1). Catalysed by pantoate--beta-alanine ligase: panC (P9209_29705).

Reaction sequence 7
1. 3-Methyl-2-oxobutanoic acid + Acetyl-CoA <=> alpha-Isopropylmalate. alpha-Isopropylmalate + CoA <=> Acetyl-CoA + 3-Methyl-2-oxobutanoic acid + H2O (R01213, EC 2.3.3.13). Catalysed by 2-isopropylmalate synthase: leuA (P9209_00720).
2. alpha-Isopropylmalate <=> (2R,3S)-3-Isopropylmalate. alpha-Isopropylmalate <=> 2-Isopropylmaleate + H2O (R03968, EC 4.2.1.33). Catalysed by 3-isopropylmalate/(R)-2-methylmalate dehydratase small subunit: leuD (P9209_13155). Then: (2R,3S)-3-Isopropylmalate <=> 2-Isopropylmaleate + H2O (R04001, EC 4.2.1.33). Catalysed by 3-isopropylmalate/(R)-2-methylmalate dehydratase small subunit: leuD.
3. (2R,3S)-3-Isopropylmalate => 4-Methyl-2-oxopentanoate. (2R,3S)-3-Isopropylmalate + NAD+ <=> (2S)-2-Isopropyl-3-oxosuccinate + NADH + H+ (R04426, EC 1.1.1.85). Catalysed by 3-isopropylmalate dehydrogenase: P9209_13100. Then: 4-Methyl-2-oxopentanoate + CO2 <=> (2S)-2-Isopropyl-3-oxosuccinate (R01652). Non-enzymatic.

Reaction sequence 8
1. Dimethylallyl diphosphate + Isopentenyl diphosphate <=> Geranyl diphosphate. Dimethylallyl diphosphate + Isopentenyl diphosphate <=> Diphosphate + Geranyl diphosphate (R01658, EC 2.5.1.1). Catalysed by geranylgeranyl diphosphate synthase, type I: P9209_15290.
2. Geranyl diphosphate + Isopentenyl diphosphate <=> trans,trans-Farnesyl diphosphate. Geranyl diphosphate + Isopentenyl diphosphate <=> Diphosphate + trans,trans-Farnesyl diphosphate (R02003, EC 2.5.1.10). Catalysed by geranylgeranyl diphosphate synthase, type I: P9209_15290.
3. trans,trans-Farnesyl diphosphate + Isopentenyl diphosphate <=> Geranylgeranyl diphosphate. trans,trans-Farnesyl diphosphate + Isopentenyl diphosphate <=> Diphosphate + Geranylgeranyl diphosphate (R02061, EC 2.5.1.29). Catalysed by geranylgeranyl diphosphate synthase, type I: P9209_15290.

Reaction sequence 9 (genes listed for only part of it)
1. D-Glucose 1-phosphate <=> dTDP-glucose. Reaction R02328.
2. dTDP-glucose <=> dTDP-4-oxo-6-deoxy-D-glucose. dTDP-glucose <=> dTDP-4-oxo-6-deoxy-D-glucose + H2O (R06513, EC 4.2.1.46). Catalysed by dTDP-glucose 4,6-dehydratase: P9209_01995.
3. dTDP-4-oxo-6-deoxy-D-glucose <=> dTDP-4-dehydro-beta-L-rhamnose (R06514, EC 5.1.3.13). Catalysed by dTDP-4-dehydrorhamnose 3,5-epimerase: rfbC (P9209_02010).
4. dTDP-4-dehydro-beta-L-rhamnose <=> dTDP-L-rhamnose. dTDP-L-rhamnose + NADP+ <=> dTDP-4-dehydro-beta-L-rhamnose + NADPH + H+ (R02777, EC 1.1.1.133). Catalysed by dTDP-4-dehydrorhamnose reductase: rfbD (P9209_11830).

Reaction sequence 10 (genes listed for only part of it)
1. Chorismate <=> Prephenate (R01715, EC 5.4.99.5). Catalysed by chorismate mutase: P9209_24160.
2. Prephenate <=> Phenylpyruvate. Prephenate <=> Phenylpyruvate + H2O + CO2 (R01373, EC 4.2.1.51). Catalysed by prephenate dehydratase: pheA (P9209_02425).
3. Phenylpyruvate <=> L-Phenylalanine. Reaction R00694.

Further reactions
* 3-Oxo-OPC8-CoA <=> OPC6-CoA. OPC6-CoA + Acetyl-CoA <=> CoA + 3-Oxo-OPC8-CoA (R07891, EC 2.3.1.16). Catalysed by acetyl-CoA acyltransferase: P9209_28205.
* 3-Oxo-OPC6-CoA <=> OPC4-CoA. OPC4-CoA + Acetyl-CoA <=> CoA + 3-Oxo-OPC6-CoA (R07895, EC 2.3.1.16). Catalysed by acetyl-CoA acyltransferase: P9209_28205.
* 3-Oxo-OPC4-CoA <=> (+)-7-Isojasmonic acid CoA. (+)-7-Isojasmonic acid CoA + Acetyl-CoA <=> CoA + 3-Oxo-OPC4-CoA (R07899, EC 2.3.1.16). Catalysed by acetyl-CoA acyltransferase: P9209_28205.
* Acetyl-CoA <=> Acetoacetyl-CoA. 2 Acetyl-CoA <=> CoA + Acetoacetyl-CoA (R00238, EC 2.3.1.16, 2.3.1.9). Catalysed by acetyl-CoA C-acetyltransferase: P9209_05580, P9209_05725, P9209_21850, P9209_26820, P9209_27410, P9209_28940; acetyl-CoA acyltransferase: P9209_28205.
* Phosphoribosyl-AMP <=> 5-(5-Phospho-D-ribosylaminoformimino)-1-(5-phosphoribosyl)-imidazole-4-carboxamide. Phosphoribosyl-AMP + H2O <=> 5-(5-Phospho-D-ribosylaminoformimino)-1-(5-phosphoribosyl)-imidazole-4-carboxamide (R04037, EC 3.5.4.19). Catalysed by phosphoribosyl-AMP cyclohydrolase: hisI (P9209_17500).
* D-erythro-1-(Imidazol-4-yl)glycerol 3-phosphate <=> 3-(Imidazol-4-yl)-2-oxopropyl phosphate. D-erythro-1-(Imidazol-4-yl)glycerol 3-phosphate <=> 3-(Imidazol-4-yl)-2-oxopropyl phosphate + H2O (R03457, EC 4.2.1.19). Catalysed by imidazoleglycerol-phosphate dehydratase: hisB (P9209_17445).
* L-Histidinol phosphate <=> L-Histidinol. L-Histidinol phosphate + H2O <=> L-Histidinol + Orthophosphate (R03013, EC 3.1.3.15). Catalysed by histidinol-phosphatase: hisN (P9209_12460).
* 2-Phosphoglycolate <=> Glycolate. 2-Phosphoglycolate + H2O <=> Glycolate + Orthophosphate (R01334, EC 3.1.3.18). Catalysed by phosphoglycolate phosphatase: P9209_13300.
* Hydrogen peroxide <=> Oxygen. 2 Hydrogen peroxide <=> Oxygen + 2 H2O (R00009, EC 1.11.1.6). Catalysed by catalase: P9209_00505.
* Glycine <=> Ammonia. Glycine + Tetrahydrofolate + NAD+ <=> 5,10-Methylenetetrahydrofolate + Ammonia + CO2 + NADH + H+ (R01221, EC 1.4.1.27). Catalysed by dihydrolipoyl dehydrogenase: lpdA (P9209_08940); glycine cleavage system T protein (aminomethyltransferase): gcvT (P9209_15050); glycine cleavage system H protein: gcvH (P9209_18085).
* 5-Amino-6-(1-D-ribitylamino)uracil + L-3,4-Dihydroxybutan-2-one 4-phosphate <=> 6,7-Dimethyl-8-(D-ribityl)lumazine. 5-Amino-6-(1-D-ribitylamino)uracil + L-3,4-Dihydroxybutan-2-one 4-phosphate <=> 6,7-Dimethyl-8-(D-ribityl)lumazine + 2 H2O + Orthophosphate (R04457, EC 2.5.1.78). Catalysed by 6,7-dimethyl-8-ribityllumazine synthase: P9209_01735.
* 6,7-Dimethyl-8-(D-ribityl)lumazine <=> Riboflavin. 2 6,7-Dimethyl-8-(D-ribityl)lumazine <=> Riboflavin + 5-Amino-6-(1-D-ribitylamino)uracil (R00066, EC 2.5.1.9). Catalysed by riboflavin synthase: P9209_20135.
* 2-Methoxy-6-all-trans-polyprenyl-1,4-benzoquinol <=> 5-Methoxy-2-methyl-3-(all-trans-polyprenyl)benzene-1,4-diol. S-Adenosyl-L-methionine + 2-Methoxy-6-all-trans-polyprenyl-1,4-benzoquinol <=> S-Adenosyl-L-homocysteine + 5-Methoxy-2-methyl-3-(all-trans-polyprenyl)benzene-1,4-diol (R09737, EC 2.1.1.201). Catalysed by demethylmenaquinone methyltransferase / 2-methoxy-6-polyprenyl-1,4-benzoquinol methylase: P9209_09770.
* D-Mannose 1-phosphate <=> GDP-mannose. GTP + D-Mannose 1-phosphate <=> Diphosphate + GDP-mannose (R00885, EC 2.7.7.13). Catalysed by mannose-1-phosphate guanylyltransferase: P9209_11840.
* 2-C-Methyl-D-erythritol 4-phosphate <=> 4-(Cytidine 5'-diphospho)-2-C-methyl-D-erythritol. 2-C-Methyl-D-erythritol 4-phosphate + CTP <=> 4-(Cytidine 5'-diphospho)-2-C-methyl-D-erythritol + Diphosphate (R05633, EC 2.7.7.60). Catalysed by 2-C-methyl-D-erythritol 4-phosphate cytidylyltransferase: ispD (P9209_29440).
* 2-Phospho-4-(cytidine 5'-diphospho)-2-C-methyl-D-erythritol <=> 2-C-Methyl-D-erythritol 2,4-cyclodiphosphate. 2-Phospho-4-(cytidine 5'-diphospho)-2-C-methyl-D-erythritol <=> 2-C-Methyl-D-erythritol 2,4-cyclodiphosphate + CMP (R05637, EC 4.6.1.12). Catalysed by 2-C-methyl-D-erythritol 2,4-cyclodiphosphate synthase: ispF (P9209_29435).
* 1-Hydroxy-2-methyl-2-butenyl 4-diphosphate <=> Isopentenyl diphosphate. 1-Hydroxy-2-methyl-2-butenyl 4-diphosphate + 2 Reduced ferredoxin + 2 H+ <=> Isopentenyl diphosphate + 2 Oxidized ferredoxin + H2O (R05884, EC 1.17.7.4). Catalysed by 4-hydroxy-3-methylbut-2-en-1-yl diphosphate reductase: P9209_25515.
* Indoleglycerol phosphate <=> Indole. Indoleglycerol phosphate <=> Indole + D-Glyceraldehyde 3-phosphate (R02340, EC 4.2.1.20). Catalysed by tryptophan synthase alpha chain: trpA (P9209_03785); tryptophan synthase beta chain: trpB (P9209_03790).
* 4-Phospho-L-aspartate <=> L-Aspartate 4-semialdehyde. L-Aspartate 4-semialdehyde + Orthophosphate + NADP+ <=> 4-Phospho-L-aspartate + NADPH + H+ (R02291, EC 1.2.1.11). Catalysed by aspartate-semialdehyde dehydrogenase: P9209_00620.
* L-Aspartate 4-semialdehyde <=> (2S,4S)-4-Hydroxy-2,3,4,5-tetrahydrodipicolinate. L-Aspartate 4-semialdehyde + Pyruvate <=> (2S,4S)-4-Hydroxy-2,3,4,5-tetrahydrodipicolinate + H2O (R10147, EC 4.3.3.7). Catalysed by 4-hydroxy-tetrahydrodipicolinate synthase: P9209_04590.
* (2S,4S)-4-Hydroxy-2,3,4,5-tetrahydrodipicolinate <=> 2,3,4,5-Tetrahydrodipicolinate. 2,3,4,5-Tetrahydrodipicolinate + NAD+ + H2O <=> (2S,4S)-4-Hydroxy-2,3,4,5-tetrahydrodipicolinate + NADH + H+ (R04198, EC 1.17.1.8). Catalysed by 4-hydroxy-tetrahydrodipicolinate reductase: dapB (P9209_21705).
* (2S,4S)-4-Hydroxy-2,3,4,5-tetrahydrodipicolinate <=> 2,3,4,5-Tetrahydrodipicolinate. 2,3,4,5-Tetrahydrodipicolinate + NADP+ + H2O <=> (2S,4S)-4-Hydroxy-2,3,4,5-tetrahydrodipicolinate + NADPH + H+ (R04199, EC 1.17.1.8). Catalysed by 4-hydroxy-tetrahydrodipicolinate reductase: dapB.
* Phosphoenolpyruvate + D-Erythrose 4-phosphate <=> 2-Dehydro-3-deoxy-D-arabino-heptonate 7-phosphate. Phosphoenolpyruvate + D-Erythrose 4-phosphate + H2O <=> 2-Dehydro-3-deoxy-D-arabino-heptonate 7-phosphate + Orthophosphate (R01826, EC 2.5.1.54). Catalysed by 3-deoxy-7-phosphoheptulonate synthase: P9209_27705.
* 3-Dehydroquinate <=> 3-Dehydroshikimate. 3-Dehydroquinate <=> 3-Dehydroshikimate + H2O (R03084, EC 4.2.1.10). Catalysed by 3-dehydroquinate dehydratase II: aroQ (P9209_20400).
* Shikimate <=> Shikimate 3-phosphate. ATP + Shikimate <=> ADP + Shikimate 3-phosphate (R02412, EC 2.7.1.71). Catalysed by shikimate kinase: P9209_20410.
* L-4-Hydroxyphenylglycine + L-Arginine + L-Serine <=> Nocardicin G. 5 ATP + 3 L-4-Hydroxyphenylglycine + L-Arginine + L-Serine + H2O <=> 5 AMP + 5 Diphosphate + Nocardicin G + L-4-Hydroxyphenylglycyl-L-arginine (R10880). Catalysed by MbtH protein: P9209_18975, P9209_28675.
* Acetyl-CoA + Oxaloacetate <=> Citrate. Citrate + CoA <=> Acetyl-CoA + H2O + Oxaloacetate (R00351, EC 2.3.3.1). Catalysed by citrate synthase: P9209_27310.
* Isocitrate <=> Glyoxylate. Isocitrate <=> Succinate + Glyoxylate (R00479, EC 4.1.3.1). Catalysed by isocitrate/methylisocitrate lyase: aceA (P9209_09050).
* Ammonia <=> L-Glutamine. ATP + L-Glutamate + Ammonia <=> ADP + Orthophosphate + L-Glutamine (R00253, EC 6.3.1.2). Catalysed by glutamine synthetase: P9209_07120.
* L-Citrulline <=> N-(L-Arginino)succinate. ATP + L-Citrulline + L-Aspartate <=> AMP + Diphosphate + N-(L-Arginino)succinate (R01954, EC 6.3.4.5). Catalysed by argininosuccinate synthase: P9209_17860.
* 1-(2-Carboxyphenylamino)-1-deoxy-D-ribulose 5-phosphate <=> Indoleglycerol phosphate. 1-(2-Carboxyphenylamino)-1-deoxy-D-ribulose 5-phosphate <=> Indoleglycerol phosphate + CO2 + H2O (R03508, EC 4.1.1.48). Catalysed by indole-3-glycerol phosphate synthase: trpC (P9209_17530).
* Indoleglycerol phosphate <=> L-Tryptophan. L-Serine + Indoleglycerol phosphate <=> L-Tryptophan + D-Glyceraldehyde 3-phosphate + H2O (R02722, EC 4.2.1.20). Catalysed by tryptophan synthase alpha chain: trpA; tryptophan synthase beta chain: trpB.
* O-Phospho-L-homoserine <=> L-Threonine. O-Phospho-L-homoserine + H2O <=> L-Threonine + Orthophosphate (R01466, EC 4.2.3.1). Catalysed by threonine synthase: thrC (P9209_22940).
* L-Arogenate <=> L-Phenylalanine. L-Arogenate <=> L-Phenylalanine + H2O + CO2 (R00691, EC 4.2.1.51). Catalysed by prephenate dehydratase: pheA.
* trans,trans-Farnesyl diphosphate <=> di-trans,poly-cis-Undecaprenyl diphosphate. trans,trans-Farnesyl diphosphate + 8 Isopentenyl diphosphate <=> di-trans,poly-cis-Undecaprenyl diphosphate + 8 Diphosphate (R06447, EC 2.5.1.31). Catalysed by undecaprenyl diphosphate synthase: P9209_14610.
* Acyl-carrier protein + Malonyl-CoA <=> Malonyl-[acyl-carrier protein]. Malonyl-CoA + Acyl-carrier protein <=> CoA + Malonyl-[acyl-carrier protein] (R01626, EC 2.3.1.39). Catalysed by [acyl-carrier-protein] S-malonyltransferase: P9209_14745.
* Links Long-chain acyl-[acyl-carrier protein] + Malonyl-[acyl-carrier protein] and Acyl-carrier protein + Long-chain 3-oxoacyl-[acyl-carrier protein]. Long-chain acyl-[acyl-carrier protein] + Malonyl-[acyl-carrier protein] <=> Long-chain 3-oxoacyl-[acyl-carrier protein] + CO2 + Acyl-carrier protein (R13258, EC 2.3.1.293). Catalysed by meromycolic acid 3-oxoacyl-[acyl-carrier protein] synthase I: P9209_14735.
* Links Very-long-chain acyl-[acyl-carrier protein] + Malonyl-[acyl-carrier protein] and Acyl-carrier protein + Very-long-chain 3-oxoacyl-[acyl-carrier protein]. Very-long-chain acyl-[acyl-carrier protein] + Malonyl-[acyl-carrier protein] <=> Very-long-chain 3-oxoacyl-[acyl-carrier protein] + CO2 + Acyl-carrier protein (R13262, EC 2.3.1.293). Catalysed by meromycolic acid 3-oxoacyl-[acyl-carrier protein] synthase I: P9209_14735.
* Ultra-long-chain mono-unsaturated acyl-[acyl-carrier protein] + Malonyl-[acyl-carrier protein] <=> Ultra-long-chain mono-unsaturated 3-oxo-fatty acyl-[acyl-carrier protein]. Ultra-long-chain mono-unsaturated acyl-[acyl-carrier protein] + Malonyl-[acyl-carrier protein] <=> Ultra-long-chain mono-unsaturated 3-oxo-fatty acyl-[acyl-carrier protein] + CO2 + Acyl-carrier protein (R13266, EC 2.3.1.293). Catalysed by meromycolic acid 3-oxoacyl-[acyl-carrier protein] synthase I: P9209_14735.
* Ultra-long-chain mono-unsaturated trans-2-enoyl-[acyl-carrier protein] <=> Ultra-long-chain mono-unsaturated acyl-[acyl-carrier protein]. Ultra-long-chain mono-unsaturated acyl-[acyl-carrier protein] + NAD+ <=> Ultra-long-chain mono-unsaturated trans-2-enoyl-[acyl-carrier protein] + NADH + H+ (R13269, EC 1.3.1.118). Catalysed by meromycolic acid enoyl-[acyl-carrier protein] reductase: fabI (P9209_19780).
* Ultra-long-chain di-unsaturated trans-2-enoyl-[acyl-carrier protein] <=> Ultra-long-chain di-unsaturated acyl-[acyl-carrier protein]. Ultra-long-chain di-unsaturated acyl-[acyl-carrier protein] + NAD+ <=> Ultra-long-chain di-unsaturated trans-2-enoyl-[acyl-carrier protein] + NADH + H+ (R13273, EC 1.3.1.118). Catalysed by meromycolic acid enoyl-[acyl-carrier protein] reductase: fabI.
* Acetyl-CoA <=> Malonyl-CoA. ATP + Acetyl-CoA + HCO3- <=> ADP + Orthophosphate + Malonyl-CoA (R00742, EC 6.4.1.2). Catalysed by acetyl-CoA/propionyl-CoA carboxylase carboxyl transferase subunit: P9209_14730.
* Acetaldehyde <=> Acetate. Acetaldehyde + NAD+ + H2O <=> Acetate + NADH + H+ (R00710, EC 1.2.1.3). Catalysed by aldehyde dehydrogenase (NAD+): P9209_10875, P9209_12470, P9209_25170.
* Propanoyl-CoA + Acetyl-CoA <=> 2-Methylacetoacetyl-CoA. Propanoyl-CoA + Acetyl-CoA <=> CoA + 2-Methylacetoacetyl-CoA (R00927, EC 2.3.1.16). Catalysed by acetyl-CoA acyltransferase: P9209_28205.
* cis-beta-D-Glucosyl-2-hydroxycinnamate <=> cis-2-Hydroxycinnamate. cis-beta-D-Glucosyl-2-hydroxycinnamate + H2O <=> cis-2-Hydroxycinnamate + D-Glucose (R04998, EC 3.2.1.21). Catalysed by beta-glucosidase: P9209_13985, P9209_27040.
* Acetaldehyde <=> Acetate. Acetaldehyde + NADP+ + H2O <=> Acetate + NADPH + H+ (R00711, EC 1.2.1.-). Catalysed by aldehyde dehydrogenase: P9209_16095.
* Malonyl-CoA <=> Dodecanoyl-[acyl-carrier protein]. Malonyl-CoA + Acetyl-CoA <=> Dodecanoyl-[acyl-carrier protein] (R11671). Catalysed by 3-oxoacyl-[acyl-carrier protein] reductase: P9209_01025, P9209_01150, fabG (P9209_02860), fabG (P9209_05445), fabG (P9209_05590), P9209_07760, P9209_23065, P9209_28950; [acyl-carrier-protein] S-malonyltransferase: P9209_14745.
* Phosphoenolpyruvate + Glycerone <=> Pyruvate + Glycerone phosphate (R01012, EC 2.7.1.121). Catalysed by phosphoenolpyruvate---glycerone phosphotransferase subunit DhaK: P9209_17255.
* Pyruvate <=> Phosphoenolpyruvate. ATP + Pyruvate + H2O <=> AMP + Phosphoenolpyruvate + Orthophosphate (R00199, EC 2.7.9.2). Catalysed by pyruvate, water dikinase: P9209_10905.
* Pyruvate <=> Phosphoenolpyruvate. ATP + Pyruvate <=> ADP + Phosphoenolpyruvate (R00200, EC 2.7.1.40). Catalysed by pyruvate kinase: pyk (P9209_00825), pyk (P9209_17570).

Name of this pathway: Biosynthesis of secondary metabolites - Prescottella defluvii
KEGG pathway pdef01110
Class: Pathway map
